PlantCoreMetabolism v2.0.0 (sshameer/Sorghum): argininebiosynthesisIII, ornithinebiosynthesis, argininebiosynthesisII(acetylcycle)
Organism: an organism or community that the file does not name
3 reactions.

1. ACETYLGLUTKIN-RXN:Acetylglutamate kinase, EC 2.7.2.8
   0.1 aATP + 0.9 ATP + 0.1 H+ + ACETYL-GLU -> 0.2 aADP + 0.8 ADP + N-ACETYL-GLUTAMYL-P  (plastid)

2. N-ACETYLGLUTPREDUCT-RXN:N-acetyl-γ-glutamyl-phosphate reductase, EC 1.2.1.38
   NADPH + N-ACETYL-GLUTAMYL-P + H+ -> CPD-469 + NADP + Pi  (plastid)

3. ACETYLORNTRANSAM-RXN:Acetylornithine aminotransferase, EC 2.6.1.11
   L-Glutamate + CPD-469 -> N-ALPHA-ACETYLORNITHINE + 2-KETOGLUTARATE  (plastid)